One subsystem of EMBL GEMs Olsenella profusa F0195, a genome-scale metabolic model of Olsenella profusa F0195: 3 reactions and 2 genes.
The model file names no subsystems; reactions are grouped by the subsystem or pathway that their identifiers have in BiGG, VMH, KEGG or MetaCyc, so a group may be only a fragment of its pathway.

reaction | equation | compartment | EC | gene rule | PMID
Pyruvate carboxylase | ATP + Bicarbonate + Pyruvate => ADP + H+ + Oxaloacetate + Phosphate | cytosol | 6.4.1.1 | WP_021727010.1 | -
Pyruvate dehydrogenase (dihydrolipoamide dehydrogenase) reversible | Nicotinamide adenine dinucleotide + Dihydrolipoamide => H+ + Nicotinamide adenine dinucleotide - reduced + Lipoamide | cytosol | 1.8.1.4 | WP_021727385.1 | -
Oxoglutarate dehydrogenase (lipoamide) | 2-Oxoglutarate + H+ + Lipoamide <=> CO2 + S Succinyldihydrolipoamide | cytosol | 1.2.4.2 | - | -

Genes: WP_021727010.1, WP_021727385.1

Subsystem: TCA cycle